Pathway: Metabolic pathways - Sphaerodactylus townsendi (Townsend's least gecko) (part 7 of 14)
KEGG pathway stow01100
Organism: Sphaerodactylus townsendi (Townsend's least gecko) (Eukaryotes > Animals > Reptiles > Squamata)
Derived from the reference map by orthology, which does not show that the pathway is active here.

## Conjugated bile acid biosynthesis, cholate => taurocholate/glycocholate (module M00106, partly present)
Step 2: Choloyl-CoA <=> Taurocholate. Choloyl-CoA + Taurine <=> CoA + Taurocholate (R03720, EC 2.3.1.65). Catalysed by bile acid-CoA:amino acid N-acyltransferase: 125427301, BAAT.
Step 3: From the product of step 1: Choloyl-CoA <=> Glycocholate. Choloyl-CoA + Glycine <=> CoA + Glycocholate (R03718, EC 2.3.1.65). Catalysed by bile acid-CoA:amino acid N-acyltransferase: 125427301, BAAT.

## Phosphatidylethanolamine (PE) biosynthesis, PA => PS => PE (module M00093, partly present)
Step 1: Phosphatidate <=> CDP-diacylglycerol. CTP + Phosphatidate <=> Diphosphate + CDP-diacylglycerol (R01799, EC 2.7.7.41). Catalysed by phosphatidate cytidylyltransferase: CDS1 (125440188), CDS2 (125441648).
Step 2: CDP-diacylglycerol <=> Phosphatidylserine. Reaction R01800. No gene is listed for this step.
Step 3: Phosphatidylserine <=> Phosphatidylethanolamine. Phosphatidylserine <=> Phosphatidylethanolamine + CO2 (R02055, EC 4.1.1.65). Catalysed by phosphatidylserine decarboxylase: PISD (125443082).

## Further reactions
* Obtusifoliol <=> 4alpha-Methyl-5alpha-ergosta-8,14,24(28)-trien-3beta-ol. Obtusifoliol + 3 [Reduced NADPH---hemoprotein reductase] + 3 Oxygen <=> 4alpha-Methyl-5alpha-ergosta-8,14,24(28)-trien-3beta-ol + Formate + 3 [Oxidized NADPH---hemoprotein reductase] + 4 H2O (R05731, EC 1.14.14.154). Catalysed by sterol 14alpha-demethylase: 125440827.
* 4alpha-Methyl-5alpha-ergosta-8,14,24(28)-trien-3beta-ol <=> 4alpha-Methylfecosterol. 4alpha-Methyl-5alpha-ergosta-8,14,24(28)-trien-3beta-ol + NADPH + H+ <=> 4alpha-Methylfecosterol + NADP+ (R07483, EC 1.3.1.70). Catalysed by Delta14-sterol reductase: TM7SF2.
* 4alpha-Methylfecosterol <=> 24-Methylenelophenol (R07484, EC 5.3.3.5). Catalysed by cholestenol Delta-isomerase: EBP.
* Delta7-Avenasterol <=> 5-Dehydroavenasterol. Delta7-Avenasterol + 2 Ferrocytochrome b5 + Oxygen + 2 H+ <=> 5-Dehydroavenasterol + 2 Ferricytochrome b5 + 2 H2O (R07486, EC 1.14.19.20). Catalysed by Delta7-sterol 5-desaturase: SC5D.
* 5-Dehydroavenasterol <=> Isofucosterol (R07487, EC 1.3.1.21). Catalysed by 7-dehydrocholesterol reductase: DHCR7.
* Isofucosterol <=> beta-Sitosterol. Isofucosterol + NADPH + H+ <=> beta-Sitosterol + NADP+ (R07488, EC 1.3.1.-). Catalysed by Delta24-sterol reductase: DHCR24.
* Episterol <=> 5-Dehydroepisterol. Episterol + 2 Ferrocytochrome b5 + Oxygen + 2 H+ <=> 5-Dehydroepisterol + 2 Ferricytochrome b5 + 2 H2O (R07491, EC 1.14.19.20). Catalysed by Delta7-sterol 5-desaturase: SC5D.
* 5-Dehydroepisterol <=> 24-Methylenecholesterol (R07492, EC 1.3.1.21). Catalysed by 7-dehydrocholesterol reductase: DHCR7.
* 24-Methylenecholesterol <=> Campesterol. 24-Methylenecholesterol + NADPH + H+ <=> Campesterol + NADP+ (R07493, EC 1.3.1.-). Catalysed by Delta24-sterol reductase: DHCR24.
* (3S)-Citramalyl-CoA <=> Acetyl-CoA + Pyruvate (R00237, EC 4.1.3.25). Catalysed by (S)-citramalyl-CoA lyase: CLYBL (125430448).
* OPC8-CoA <=> trans-2-Enoyl-OPC8-CoA. OPC8-CoA + FAD <=> trans-2-Enoyl-OPC8-CoA + FADH2 (R07888, EC 1.3.3.6). Catalysed by acyl-CoA oxidase: ACOX1, ACOX3.
* OPC6-CoA <=> trans-2-Enoyl-OPC6-CoA. OPC6-CoA + FAD <=> trans-2-Enoyl-OPC6-CoA + FADH2 (R07892, EC 1.3.3.6). Catalysed by acyl-CoA oxidase: ACOX1, ACOX3.
* OPC4-CoA <=> trans-2-Enoyl-OPC4-CoA. OPC4-CoA + FAD <=> trans-2-Enoyl-OPC4-CoA + FADH2 (R07896, EC 1.3.3.6). Catalysed by acyl-CoA oxidase: ACOX1, ACOX3.
* Pyruvate <=> Oxaloacetate. ATP + Pyruvate + HCO3- <=> ADP + Orthophosphate + Oxaloacetate (R00344, EC 6.4.1.1). Catalysed by pyruvate carboxylase: PC (125441903).
* Citrate <=> Acetyl-CoA. ATP + Citrate + CoA <=> ADP + Orthophosphate + Acetyl-CoA + Oxaloacetate (R00352, EC 2.3.3.8). Catalysed by ATP citrate (pro-S)-lyase: ACLY (125444737).
* (2S)-Ethylmalonyl-CoA <=> (2R)-Ethylmalonyl-CoA (R09979, EC 5.1.99.1). Catalysed by methylmalonyl-CoA/ethylmalonyl-CoA epimerase: MCEE.
* 2-Oxoglutarate <=> L-Glutamate. L-Glutamate + NADP+ + H2O <=> 2-Oxoglutarate + Ammonia + NADPH + H+ (R00248, EC 1.4.1.3). Catalysed by glutamate dehydrogenase (NAD(P)+): GLUD1 (125437496).
* D-Erythrose 4-phosphate + Glycerone phosphate <=> Sedoheptulose 1,7-bisphosphate. Sedoheptulose 1,7-bisphosphate <=> Glycerone phosphate + D-Erythrose 4-phosphate (R01829, EC 4.1.2.13). Catalysed by fructose-bisphosphate aldolase, class I: ALDOB, ALDOA, ALDOC.
* 3-Methyl-2-oxobutanoic acid <=> L-Valine. L-Valine + 2-Oxoglutarate <=> 3-Methyl-2-oxobutanoic acid + L-Glutamate (R01214, EC 2.6.1.42). Catalysed by branched-chain amino acid aminotransferase: BCAT1, BCAT2.
* (S)-3-Methyl-2-oxopentanoic acid <=> L-Isoleucine. L-Isoleucine + 2-Oxoglutarate <=> (S)-3-Methyl-2-oxopentanoic acid + L-Glutamate (R02199, EC 2.6.1.42). Catalysed by branched-chain amino acid aminotransferase: BCAT1, BCAT2.
* D-Glycerate <=> 2-Phospho-D-glycerate. D-Glycerate + ATP <=> 2-Phospho-D-glycerate + ADP (R08572, EC 2.7.1.165). Catalysed by glycerate 2-kinase: GLYCTK (125429810).
* L-Glutamate <=> L-Glutamyl-tRNA(Glu). tRNA(Glu) + L-Glutamate + ATP <=> L-Glutamyl-tRNA(Glu) + Diphosphate + AMP (R05578, EC 6.1.1.17). Catalysed by glutamyl-tRNA synthetase: EARS2 (125430613); bifunctional glutamyl/prolyl-tRNA synthetase: EPRS1 (125432831).
* Malonyl-[acp] methyl ester <=> 3-Ketoglutaryl-[acp] methyl ester. Malonyl-[acp] methyl ester + Malonyl-[acyl-carrier protein] <=> 3-Ketoglutaryl-[acp] methyl ester + CO2 + Acyl-carrier protein (R10115, EC 2.3.1.179). Catalysed by 3-oxoacyl-[acyl-carrier-protein] synthase II: OXSM.
* Glutaryl-[acp] methyl ester <=> 3-Ketopimeloyl-[acp] methyl ester. Glutaryl-[acp] methyl ester + Malonyl-[acyl-carrier protein] <=> 3-Ketopimeloyl-[acp] methyl ester + CO2 + Acyl-carrier protein (R10119, EC 2.3.1.179). Catalysed by 3-oxoacyl-[acyl-carrier-protein] synthase II: OXSM.
* Uridine <=> alpha-D-Ribose 1-phosphate. Uridine + Orthophosphate <=> Uracil + alpha-D-Ribose 1-phosphate (R01876, EC 2.4.2.3). Catalysed by uridine phosphorylase: UPP2 (125426991), UPP1 (125440994).
* Riboflavin <=> FMN. ATP + Riboflavin <=> ADP + FMN (R00549, EC 2.7.1.26). Catalysed by riboflavin kinase: RFK (125437106).
* FMN <=> FAD. ATP + FMN <=> Diphosphate + FAD (R00161, EC 2.7.7.2). Catalysed by FAD synthetase: FLAD1 (125440677).
* 5-Methoxy-2-methyl-3-(all-trans-polyprenyl)benzene-1,4-diol <=> 3-Demethylubiquinol. 5-Methoxy-2-methyl-3-(all-trans-polyprenyl)benzene-1,4-diol + Reduced acceptor + Oxygen <=> 3-Demethylubiquinol + Acceptor + H2O (R12067, EC 1.14.99.60). Catalysed by 3-demethoxyubiquinol 3-hydroxylase: COQ7.
* L-Cystathionine <=> L-Homocysteine. L-Cystathionine + H2O <=> L-Homocysteine + Ammonia + Pyruvate (R01286, EC 4.4.1.13). Catalysed by kynurenine---oxoglutarate transaminase / cysteine-S-conjugate beta-lyase / glutamine---phenylpyruvate transaminase: KYAT3 (125432764), 125433107.
* L-Homocysteine <=> L-Methionine. 5-Methyltetrahydrofolate + L-Homocysteine <=> Tetrahydrofolate + L-Methionine (R00946, EC 2.1.1.13). Catalysed by 5-methyltetrahydrofolate--homocysteine methyltransferase: MTR (125426864).
* Cob(II)yrinate a,c diamide <=> Adenosyl cobyrinate a,c diamide. 2 ATP + 2 Cob(II)yrinate a,c diamide + [Reduced NADPH---hemoprotein reductase] <=> 2 Triphosphate + 2 Adenosyl cobyrinate a,c diamide + [Oxidized NADPH---hemoprotein reductase] (R12184, EC 2.5.1.17). Catalysed by cob(I)alamin adenosyltransferase: MMAB (125442696).
* 5-Carboxy-2-pentenoyl-CoA <=> (3S)-3-Hydroxyadipyl-CoA. 5-Carboxy-2-pentenoyl-CoA + H2O <=> (3S)-3-Hydroxyadipyl-CoA (R06942, EC 4.2.1.17). Catalysed by enoyl-CoA hydratase: ECHS1; enoyl-CoA hydratase / 3-hydroxyacyl-CoA dehydrogenase / 3,2-trans-enoyl-CoA isomerase: EHHADH; enoyl-CoA hydratase / long-chain 3-hydroxyacyl-CoA dehydrogenase: HADHA.
* (3S)-3-Hydroxyadipyl-CoA <=> 3-Oxoadipyl-CoA. (3S)-3-Hydroxyadipyl-CoA + NAD+ <=> 3-Oxoadipyl-CoA + NADH + H+ (R06941, EC 1.1.1.35). Catalysed by 3-hydroxyacyl-CoA dehydrogenase: HADH; enoyl-CoA hydratase / 3-hydroxyacyl-CoA dehydrogenase / 3,2-trans-enoyl-CoA isomerase: EHHADH.
* D-Fructose 6-phosphate <=> D-Mannose 6-phosphate. D-Mannose 6-phosphate <=> D-Fructose 6-phosphate (R00772, EC 5.3.1.8). Catalysed by mannose-6-phosphate isomerase: MPI (125424431).
* L-Galactose <=> L-Galactono-1,4-lactone. L-Galactose + NAD+ <=> L-Galactono-1,4-lactone + NADH + H+ (R07675, EC 1.1.1.122). Catalysed by D-threo-aldose 1-dehydrogenase: 125445304.
* Oxaloacetate <=> L-Aspartate. L-Aspartate + 2-Oxoglutarate <=> Oxaloacetate + L-Glutamate (R00355, EC 2.6.1.1). Catalysed by aspartate aminotransferase, cytoplasmic: GOT1, 125438461, GOT1L1; aspartate aminotransferase, mitochondrial: GOT2.
* Pyruvate <=> L-Alanine. L-Alanine + 2-Oxoglutarate <=> Pyruvate + L-Glutamate (R00258, EC 2.6.1.2). Catalysed by alanine transaminase: GPT (125425142), GPT2 (125443511).
* 7,8-Dihydroneopterin 3'-triphosphate <=> 6-Carboxy-5,6,7,8-tetrahydropterin. 7,8-Dihydroneopterin 3'-triphosphate + H2O <=> 6-Carboxy-5,6,7,8-tetrahydropterin + Acetaldehyde + Triphosphate (R09959, EC 4.1.2.50). Catalysed by 6-pyruvoyltetrahydropterin/6-carboxytetrahydropterin synthase: PTS, 125441766, 125441767.
* Acetate <=> Acetyl-CoA. ATP + Acetate + CoA <=> AMP + Diphosphate + Acetyl-CoA (R00235, EC 6.2.1.1). Catalysed by acetyl-CoA synthetase: 125426522, ACSS2 (125432426), ACSS1 (125446039).
* 2-Oxo-3-hydroxy-4-phosphobutanoate <=> O-Phospho-4-hydroxy-L-threonine. O-Phospho-4-hydroxy-L-threonine + 2-Oxoglutarate <=> 2-Oxo-3-hydroxy-4-phosphobutanoate + L-Glutamate (R05085, EC 2.6.1.52). Catalysed by phosphoserine aminotransferase: PSAT1.
* Pyridoxine phosphate <=> Pyridoxal phosphate. Pyridoxine phosphate + Oxygen <=> Hydrogen peroxide + Pyridoxal phosphate (R00278, EC 1.4.3.5). Catalysed by pyridoxamine 5'-phosphate oxidase: PNPO (125444641).
* Thiamin monophosphate <=> Thiamine. Thiamin monophosphate + H2O <=> Thiamine + Orthophosphate (R02135, EC 3.1.3.1, 3.1.3.2). Catalysed by alkaline phosphatase: ALPI, ALPL; low molecular weight phosphotyrosine protein phosphatase: ACP1 (125433325).
* Thiamine <=> Thiamin diphosphate. ATP + Thiamine <=> AMP + Thiamin diphosphate (R00619, EC 2.7.6.2). Catalysed by thiamine pyrophosphokinase: TPK1 (125440581).
* L-Tryptophan <=> Tryptamine. L-Tryptophan <=> Tryptamine + CO2 (R00685, EC 4.1.1.105, 4.1.1.28). Catalysed by aromatic-L-amino-acid/L-tryptophan decarboxylase: DDC.
* 2-trans,6-trans-Farnesal <=> Farnesoic acid. 2-trans,6-trans-Farnesal + NAD+ + H2O <=> Farnesoic acid + NADH + H+ (R08146, EC 1.2.1.3). Catalysed by aldehyde dehydrogenase (NAD+): ALDH2, ALDH16A1, ALDH3A2.
* Pregnenolone <=> Progesterone. Pregnenolone + NAD+ <=> Progesterone + NADH + H+ (R02216, EC 1.1.1.145, 5.3.3.1). Catalysed by 3beta-hydroxy-Delta5-steroid dehydrogenase / steroid Delta-isomerase: HSD3B2.
* L-Threonine <=> 2-Oxobutanoate. L-Threonine <=> 2-Oxobutanoate + Ammonia (R00996, EC 4.3.1.19). Catalysed by threonine dehydratase: 125437826; L-serine/L-threonine ammonia-lyase: 125442360, SDSL.
* L-Cystathionine <=> L-Cysteine. L-Cystathionine + H2O <=> L-Cysteine + Ammonia + 2-Oxobutanoate (R01001, EC 4.4.1.1). Catalysed by cystathionine gamma-lyase: CTH (125432506).
* L-Tyrosine <=> Tyramine. L-Tyrosine <=> Tyramine + CO2 (R00736, EC 4.1.1.28). Catalysed by aromatic-L-amino-acid/L-tryptophan decarboxylase: DDC.
* (2R)-3-Sulfolactate <=> 3-Sulfopyruvate. (2R)-3-Sulfolactate + NAD+ <=> 3-Sulfopyruvate + NADH + H+ (R07136, EC 1.1.1.37). Catalysed by malate dehydrogenase: MDH1; malate dehydrogenase: MDH2.
* N-Acetylornithine <=> L-Ornithine. N-Acetylornithine + H2O <=> Acetate + L-Ornithine (R00669, EC 3.5.1.14). Catalysed by aminoacylase: ACY1 (125429604).
* L-Aspartate <=> beta-Alanine. L-Aspartate <=> beta-Alanine + CO2 (R00489, EC 4.1.1.11, 4.1.1.15). Catalysed by glutamate decarboxylase: GAD1, 125438990, GAD2; sulfinoalanine decarboxylase / aspartate 1-decarboxylase: CSAD (125429606), GADL1 (125440784).
* Acetoacetate <=> (R)-3-Hydroxybutanoate. (R)-3-Hydroxybutanoate + NAD+ <=> Acetoacetate + NADH + H+ (R01361, EC 1.1.1.30). Catalysed by 3-hydroxybutyrate dehydrogenase: BDH1 (125437670), 125437672.
* Spermine <=> 3-Aminopropanal. Spermine + Oxygen + H2O <=> Spermidine + 3-Aminopropanal + Hydrogen peroxide (R09076, EC 1.5.3.16). Catalysed by spermine oxidase: SMOX (125440283).
* 3-Aminopropanal <=> beta-Alanine. 3-Aminopropanal + NAD+ + H2O <=> beta-Alanine + NADH + H+ (R00904, EC 1.2.1.3, 1.2.1.5). Catalysed by aldehyde dehydrogenase (NAD+): ALDH2, ALDH16A1, ALDH3A2; aldehyde dehydrogenase (NAD(P)+): 125426715, 125426805, ALDH3B1 (125427262); aldehyde dehydrogenase family 9 member A1: ALDH9A1; aldehyde dehydrogenase family 7 member A1: ALDH7A1.
* dTDP-glucose <=> dTDP-4-oxo-6-deoxy-D-glucose. dTDP-glucose <=> dTDP-4-oxo-6-deoxy-D-glucose + H2O (R06513, EC 4.2.1.46). Catalysed by dTDP-glucose 4,6-dehydratase: TGDS (125431712).
* N-Acetyl-alpha-D-galactosamine 1-phosphate <=> UDP-N-acetyl-D-galactosamine. UTP + N-Acetyl-alpha-D-galactosamine 1-phosphate <=> Diphosphate + UDP-N-acetyl-D-galactosamine (R10183, EC 2.7.7.83). Catalysed by UDP-N-acetylglucosamine/UDP-N-acetylgalactosamine diphosphorylase: UAP1, UAP1L1.
* Glycerone <=> Glycerone phosphate. ATP + Glycerone <=> ADP + Glycerone phosphate (R01011, EC 2.7.1.29). Catalysed by triose/dihydroxyacetone kinase / FAD-AMP lyase (cyclizing): TKFC (125426790).
* L-Arginine <=> Agmatine. L-Arginine <=> Agmatine + CO2 (R00566, EC 4.1.1.19). Catalysed by arginine decarboxylase: AZIN2 (125435243).
* (S)-Malate <=> Pyruvate + CO2. (S)-Malate + NADP+ <=> Pyruvate + CO2 + NADPH + H+ (R00216, EC 1.1.1.40). Catalysed by malate dehydrogenase (oxaloacetate-decarboxylating)(NADP+): ME3 (125430916), ME1 (125431977).
* Sulfate <=> Adenylyl sulfate. ATP + Sulfate <=> Diphosphate + Adenylyl sulfate (R00529, EC 2.7.7.4). Catalysed by 3'-phosphoadenosine 5'-phosphosulfate synthase: PAPSS2 (125438602), PAPSS1 (125439831).
* Adenylyl sulfate <=> 3'-Phosphoadenylyl sulfate. ATP + Adenylyl sulfate <=> ADP + 3'-Phosphoadenylyl sulfate (R00509, EC 2.7.1.25). Catalysed by 3'-phosphoadenosine 5'-phosphosulfate synthase: PAPSS2, PAPSS1.
* 2,5-Dioxopentanoate <=> 2-Oxoglutarate. 2,5-Dioxopentanoate + NADP+ + H2O <=> 2-Oxoglutarate + NADPH + H+ (R00264, EC 1.2.1.3). Catalysed by aldehyde dehydrogenase (NAD+): ALDH2, ALDH16A1, ALDH3A2.
* Phenylpyruvate <=> L-Phenylalanine. L-Phenylalanine + 2-Oxoglutarate <=> Phenylpyruvate + L-Glutamate (R00694, EC 2.6.1.1, 2.6.1.5). Catalysed by tyrosine aminotransferase: TAT; aspartate aminotransferase, cytoplasmic: GOT1, 125438461, GOT1L1; aspartate aminotransferase, mitochondrial: GOT2.
* alpha-D-Glucose 6-phosphate <=> D-Glucose 1-phosphate. D-Glucose 1-phosphate <=> alpha-D-Glucose 6-phosphate (R00959, EC 5.4.2.2). Catalysed by phosphoglucomutase: PGM1; phosphoglucomutase / phosphopentomutase: PGM2 (125440098).
* L-Glutamate 5-semialdehyde <=> L-Glutamate. L-Glutamate 5-semialdehyde + NADP+ + H2O <=> L-Glutamate + NADPH + H+ (R13148, EC 1.2.1.88). Catalysed by 1-pyrroline-5-carboxylate dehydrogenase: ALDH4A1 (125445910).
* D-Mannose 6-phosphate <=> 3-Deoxy-D-glycero-D-galacto-non-2-ulopyranosonate 9-phosphate. Phosphoenolpyruvate + D-Mannose 6-phosphate + H2O <=> 3-Deoxy-D-glycero-D-galacto-non-2-ulopyranosonate 9-phosphate + Orthophosphate (R11439, EC 2.5.1.132). Catalysed by sialic acid synthase: NANS.
* 3-Deoxy-D-glycero-D-galacto-non-2-ulopyranosonate <=> CMP-3-deoxy-D-glycero-D-galacto-non-2-ulopyranosonate. CTP + 3-Deoxy-D-glycero-D-galacto-non-2-ulopyranosonate <=> Diphosphate + CMP-3-deoxy-D-glycero-D-galacto-non-2-ulopyranosonate (R11441, EC 2.7.7.92). Catalysed by N-acylneuraminate/3-deoxy-D-glycero-D-galacto-nononate cytidylyltransferase: CMAS.
* UDP-glucuronate <=> UDP-D-xylose. UDP-glucuronate <=> UDP-D-xylose + CO2 (R01384, EC 4.1.1.35). Catalysed by UDP-glucuronate decarboxylase: UXS1 (125430958).
* N-Acetyl-D-glucosamine <=> N-Acetyl-D-glucosamine 6-phosphate. ATP + N-Acetyl-D-glucosamine <=> ADP + N-Acetyl-D-glucosamine 6-phosphate (R01201, EC 2.7.1.59). Catalysed by N-acetylglucosamine kinase: NAGK (125439660).
* Lc3Cer <=> Paragloboside. UDP-D-galactose + Lc3Cer <=> UDP + Paragloboside (R05977, EC 2.4.1.275, 2.4.1.-). Catalysed by beta-1,4-galactosyltransferase 1: B4GALT1; beta-1,4-galactosyltransferase 2: B4GALT2; beta-1,4-galactosyltransferase 3: 125430631, 125435689, B4GALT3; beta-1,4-galactosyltransferase 4: B4GALT4 (125430629).
* Hexadecanoic acid <=> Palmitoyl-CoA. ATP + Hexadecanoic acid + CoA <=> AMP + Palmitoyl-CoA + Diphosphate (R01280, EC 6.2.1.3). Catalysed by long-chain-fatty-acid---CoA ligase: ACSL6 (125429182), ACSL5 (125437603), ACSL3 (125437810), ACSL1 (125439837), ACSL4 (125442713); long-chain-fatty-acid---CoA ligase: ACSBG1 (125424704), ACSBG2 (125433722).
* Ubiquinone + NADH + H+ => Ubiquinol + NAD+. Ubiquinone + NADH + H+ + 4 H+ <=> Ubiquinol + NAD+ + 4 H+ (R11945, EC 7.1.1.2). Catalysed by NADH dehydrogenase (ubiquinone) Fe-S protein 1: NDUFS1 (125426732); NADH dehydrogenase (ubiquinone) Fe-S protein 2: NDUFS2 (125441103); NADH dehydrogenase (ubiquinone) Fe-S protein 3: NDUFS3 (125425970); NADH dehydrogenase (ubiquinone) Fe-S protein 7: NDUFS7 (125433490); NADH dehydrogenase (ubiquinone) Fe-S protein 8: NDUFS8 (125425932); NADH dehydrogenase (ubiquinone) flavoprotein 1: NDUFV1 (125425849); NADH dehydrogenase (ubiquinone) flavoprotein 2: NDUFV2 (125438856).
* Ubiquinone + Succinate <=> Ubiquinol + Fumarate (R13223, EC 1.3.5.1). Catalysed by succinate dehydrogenase (ubiquinone) flavoprotein subunit: SDHA; succinate dehydrogenase (ubiquinone) iron-sulfur subunit: SDHB.
* D-Ribose 5-phosphate <=> 5-Phospho-alpha-D-ribose 1-diphosphate. ATP + D-Ribose 5-phosphate <=> AMP + 5-Phospho-alpha-D-ribose 1-diphosphate (R01049, EC 2.7.6.1). Catalysed by ribose-phosphate pyrophosphokinase: PRPS2 (125431126), PRPS1 (125442972).
* (Glc)3 (GlcNAc)2 (Man)9 (PP-Dol)1 + Protein asparagine <=> Dolichyl diphosphate + (Glc)3 (GlcNAc)2 (Man)9 (Asn)1. Protein asparagine + G00008 <=> Dolichyl diphosphate + G00009 (R05976, EC 2.4.99.18). Catalysed by dolichyl-diphosphooligosaccharide---protein glycosyltransferase: STT3B (125440743), STT3A (125441925); dolichyl-diphosphooligosaccharide---protein glycosyltransferase subunit 1 (ribophorin I): RPN1 (125429023); dolichyl-diphosphooligosaccharide---protein glycosyltransferase subunit 2 (ribophorin II): RPN2 (125433235); dolichyl-diphosphooligosaccharide---protein glycosyltransferase subunit DAD1/OST2: DAD1 (125444602); dolichyl-diphosphooligosaccharide---protein glycosyltransferase subunit DDOST/WBP1: DDOST (125445698).
* ADP + Orthophosphate <=> ATP + H2O. ATP + H2O <=> ADP + Orthophosphate (R00086, EC 3.6.1.15, 3.6.1.5, 3.6.1.-). Catalysed by adenosinetriphosphatase: ENTPD2 (125442128); apyrase: ENTPD1 (125437817), ENTPD3 (125441124), ENTPD8 (125441632); nucleoside-triphosphatase: NTPCR (125437546).
* Malonyl-[acyl-carrier protein] + Hexadecanoyl-[acp] <=> 3-Oxostearoyl-[acp]. Hexadecanoyl-[acp] + Malonyl-[acyl-carrier protein] <=> 3-Oxostearoyl-[acp] + Acyl-carrier protein + CO2 (R07762, EC 2.3.1.179, 2.3.1.199). Catalysed by 3-oxoacyl-[acyl-carrier-protein] synthase II: OXSM; elongation of very long chain fatty acids protein 6: ELOVL6 (125439708).
* Tetradecanoyl-[acp] <=> Tetradecanoic acid. Tetradecanoyl-[acp] + H2O <=> Acyl-carrier protein + Tetradecanoic acid (R08159, EC 3.1.2.14). Catalysed by fatty acid synthase, animal type: FASN.
* Hexadecanoyl-[acp] <=> Hexadecanoic acid. Hexadecanoyl-[acp] + H2O <=> Acyl-carrier protein + Hexadecanoic acid (R01706, EC 2.3.1.85). Catalysed by fatty acid synthase, animal type: FASN.
* Hexadecanoic acid <=> Palmitoyl-CoA. Palmitoyl-CoA + H2O <=> CoA + Hexadecanoic acid (R01274, EC 3.1.2.2, 3.1.2.22). Catalysed by acyl-coenzyme A thioesterase 1/2/4: 125426061, 125435935; palmitoyl-protein thioesterase: PPT2 (125428811), PPT1 (125435765); acyl-coenzyme A thioesterase 7: ACOT7 (125445942).
* Palmitoyl-CoA + Retinol <=> CoA + Retinyl palmitate (R02367, EC 2.3.1.76). Catalysed by diacylglycerol O-acyltransferase 1: DGAT1.
* Retinol <=> Retinal. Retinol + NAD+ <=> Retinal + NADH + H+ (R02124, EC 1.1.1.1, 1.1.1.105). Catalysed by S-(hydroxymethyl)glutathione dehydrogenase / alcohol dehydrogenase: 125440355; retinol dehydrogenase / 3alpha-hydroxysteroid dehydrogenase: DHRS9; 17beta-estradiol 17-dehydrogenase / all-trans-retinol dehydrogenase (NAD+) / 3alpha(17beta)-hydroxysteroid dehydrogenase (NAD+): 125430225, 125430298, 125430340; alcohol dehydrogenase 1/7: 125439868, 125439870, 125439871, 125439881, 125440306; all-trans-retinol dehydrogenase (NAD+): 125439184, 125439447; dehydrogenase/reductase SDR family member 7C: DHRS7C (125428013).
* Retinal <=> beta-Carotene. beta-Carotene + Oxygen <=> 2 Retinal (R00032, EC 1.13.11.63). Catalysed by beta-carotene 15,15'-dioxygenase: BCO1 (125443273).
* Retinal <=> Retinoate. Retinal + NAD+ + H2O <=> Retinoate + NADH + H+ (R02123, EC 1.2.1.36). Catalysed by retinal dehydrogenase: ALDH1A2 (125424467), ALDH1A3 (125424633), ALDH1A1 (125436716).
* Retinoate <=> all-trans-4-Hydroxyretinoic acid. Retinoate + [Reduced NADPH---hemoprotein reductase] + Oxygen <=> all-trans-4-Hydroxyretinoic acid + [Oxidized NADPH---hemoprotein reductase] + H2O (R08392, EC 1.14.14.1, 1.14.14.-). Catalysed by cytochrome P450 family 1 subfamily A1: 125424760; cytochrome P450 family 3 subfamily A: 125431001, 125431204, 125431383; cytochrome P450 family 26 subfamily A: 125438351; cytochrome P450 family 26 subfamily B: 125440266; cytochrome P450 family 26 subfamily C: 125438100.
* Retinal <=> Retinoate. Retinal + Oxygen + H2O <=> Retinoate + Hydrogen peroxide (R02125, EC 1.2.3.1). Catalysed by aldehyde oxidase: 125426207, 125427118, 125427247.
* Links Retinol and Retinyl ester. Acyl-CoA + Retinol <=> CoA + Retinyl ester (R02366, EC 2.3.1.76). Catalysed by diacylglycerol O-acyltransferase 1: DGAT1.
* Links Retinyl ester and 11-cis-Retinol. Retinyl ester + H2O <=> 11-cis-Retinol + Fatty acid (R08388, EC 3.1.1.64). Catalysed by retinoid isomerohydrolase / lutein isomerase: RPE65 (125433812).
* 11-cis-Retinol <=> 11-cis-Retinyl palmitate. Palmitoyl-CoA + 11-cis-Retinol <=> CoA + 11-cis-Retinyl palmitate (R08381, EC 2.3.1.76). Catalysed by diacylglycerol O-acyltransferase 1: DGAT1.
* 11-cis-Retinol <=> 11-cis-Retinyl palmitate. Palmitoylphosphatidylcholine + 11-cis-Retinol <=> 11-cis-Retinyl palmitate + 2-Acyl-sn-glycero-3-phosphocholine (R08389, EC 2.3.1.135). Catalysed by phosphatidylcholine-retinol O-acyltransferase: LRAT (125440301).
* Retinol <=> Retinal. Retinol + NADP+ <=> Retinal + NADPH + H+ (R08379, EC 1.1.1.300, 1.1.1.-). Catalysed by short-chain dehydrogenase/reductase 3: DHRS3 (125445782); dehydrogenase/reductase SDR family member 4: 125444616; retinol dehydrogenase 8: RDH8 (125429664); retinol dehydrogenase 10: 125433531, RDH10 (125438946); retinol dehydrogenase 12: RDH12 (125426000).
* Links Retinol and Retinyl ester. Phosphatidylcholine + Retinol <=> 2-Acyl-sn-glycero-3-phosphocholine + Retinyl ester (R08387, EC 2.3.1.135). Catalysed by phosphatidylcholine-retinol O-acyltransferase: LRAT.
* CoA <=> Acyl-carrier protein. CoA + Apo-[acyl-carrier protein] <=> Adenosine 3',5'-bisphosphate + Acyl-carrier protein (R01625, EC 2.7.8.-). Catalysed by 4'-phosphopantetheinyl transferase: AASDHPPT (125431497).
* Pantetheine 4'-phosphate <=> Dephospho-CoA. Dephospho-CoA + H2O <=> Pantetheine 4'-phosphate + AMP (R03036, EC 3.6.1.9). Catalysed by ectonucleotide pyrophosphatase/phosphodiesterase family member 1/3: ENPP3 (125429473), ENPP1 (125437657).
* Acetyl-CoA <=> Malonyl-CoA. Malonyl-CoA <=> Acetyl-CoA + CO2 (R00233, EC 4.1.1.9). Catalysed by malonyl-CoA decarboxylase: MLYCD (125443582), 125443583.
* Malonyl-CoA <=> Very-long-chain 3-oxoacyl-CoA. Very-long-chain acyl-CoA + Malonyl-CoA <=> Very-long-chain 3-oxoacyl-CoA + CO2 + CoA (R10825, EC 2.3.1.199). Catalysed by elongation of very long chain fatty acids protein 6: ELOVL6; elongation of very long chain fatty acids protein 2: ELOVL2 (125439410); elongation of very long chain fatty acids protein 5: ELOVL5 (125432979); elongation of very long chain fatty acids protein 1: ELOVL1 (125433068); elongation of very long chain fatty acids protein 4: ELOVL4 (125432126); elongation of very long chain fatty acids protein 7: ELOVL7 (125436035).
* Acetoacetyl-CoA <=> Acetoacetate. Succinyl-CoA + Acetoacetate <=> Succinate + Acetoacetyl-CoA (R00410, EC 2.8.3.5). Catalysed by 3-oxoacid CoA-transferase: OXCT1 (125436960).
* Acetoacetyl-CoA <=> Acetoacetate. ATP + Acetoacetate + CoA <=> AMP + Diphosphate + Acetoacetyl-CoA (R01357, EC 6.2.1.16). Catalysed by acetoacetyl-CoA synthetase: AACS (125442493).
* Cholesterol <=> Cholesterol sulfate. Cholesterol + Sulfate <=> Cholesterol sulfate + H2O (R08941, EC 3.1.6.2). Catalysed by steryl-sulfatase: STS (125431941).
* Cholesterol <=> Cholesterol sulfate. Cholesterol + 3'-Phosphoadenylyl sulfate <=> Cholesterol sulfate + Adenosine 3',5'-bisphosphate (R08977, EC 2.8.2.2). Catalysed by alcohol sulfotransferase: 125427909, 125434879, 125434880, SULT2A1 (125444931), 125445171, 125445173.
* Cholesterol <=> 7-Dehydrocholesterol. Cholesterol + Oxygen + NADH + H+ <=> 7-Dehydrocholesterol + NAD+ + 2 H2O (R11007, EC 1.14.19.21). Catalysed by cholesterol 7-desaturase: 125442159.
* Cholesterol <=> 7-Dehydrocholesterol. Cholesterol + Oxygen + NADPH + H+ <=> 7-Dehydrocholesterol + NADP+ + 2 H2O (R11008, EC 1.14.19.21). Catalysed by cholesterol 7-desaturase: 125442159.
* 3alpha,7alpha-Dihydroxy-5beta-cholestane <=> 3alpha,7alpha,12alpha-Trihydroxy-5beta-cholestane. 3alpha,7alpha-Dihydroxy-5beta-cholestane + [Reduced NADPH---hemoprotein reductase] + Oxygen <=> 3alpha,7alpha,12alpha-Trihydroxy-5beta-cholestane + [Oxidized NADPH---hemoprotein reductase] + H2O (R07204, EC 1.14.14.139). Catalysed by sterol 12-alpha-hydroxylase: 125440698, 125441151.
* Episterol <=> 5,7,24(28)-Ergostatrienol. Episterol + 2 Ferrocytochrome b5 + Oxygen + 2 H+ <=> 5,7,24(28)-Ergostatrienol + 2 Ferricytochrome b5 + 2 H2O (R07505). Catalysed by Delta7-sterol 5-desaturase: SC5D.
* 24-Methylenecholesterol <=> 24-epi-Campesterol. 24-Methylenecholesterol + NADPH + H+ <=> 24-epi-Campesterol + NADP+ (R11096, EC 1.3.1.-). Catalysed by Delta24-sterol reductase: DHCR24.
* beta-Alanine <=> beta-Alanyl-L-lysine. ATP + L-Lysine + beta-Alanine <=> ADP + Orthophosphate + beta-Alanyl-L-lysine (R00910, EC 6.3.2.11). Catalysed by carnosine synthase: CARNS1 (125425978).
* beta-Alanine <=> Carnosine. ATP + L-Histidine + beta-Alanine <=> ADP + Orthophosphate + Carnosine (R01164, EC 6.3.2.11). Catalysed by carnosine synthase: CARNS1.
* Carnosine <=> beta-Alanyl-N(pi)-methyl-L-histidine. S-Adenosyl-L-methionine + Carnosine <=> S-Adenosyl-L-homocysteine + beta-Alanyl-N(pi)-methyl-L-histidine (R02144, EC 2.1.1.22). Catalysed by carnosine N-methyltransferase: CARNMT1 (125436628); carnosine N-methyltransferase: 125425702.
* beta-Alanine <=> Carnosine. Carnosine + H2O <=> beta-Alanine + L-Histidine (R01166, EC 3.4.13.18, 3.4.13.20). Catalysed by beta-Ala-His dipeptidase: 125439529; cytosolic nonspecific dipeptidase: 125439063, CNDP2 (125439208).
* beta-Alanine + N(pi)-Methyl-L-histidine <=> beta-Alanyl-N(pi)-methyl-L-histidine. ATP + N(pi)-Methyl-L-histidine + beta-Alanine <=> ADP + Orthophosphate + beta-Alanyl-N(pi)-methyl-L-histidine (R03286, EC 6.3.2.11). Catalysed by carnosine synthase: CARNS1.
* beta-Alanine + N(pi)-Methyl-L-histidine <=> beta-Alanyl-N(pi)-methyl-L-histidine. beta-Alanyl-N(pi)-methyl-L-histidine + H2O <=> beta-Alanine + N(pi)-Methyl-L-histidine (R03288, EC 3.4.13.20). Catalysed by beta-Ala-His dipeptidase: 125439529.
* 3-Oxopropanoate <=> beta-Alanine. beta-Alanine + 2-Oxoglutarate <=> 3-Oxopropanoate + L-Glutamate (R00908, EC 2.6.1.19). Catalysed by 4-aminobutyrate aminotransferase / (S)-3-amino-2-methylpropionate transaminase: ABAT.
* Propanoyl-CoA <=> (S)-Methylmalonyl-CoA. (S)-Methylmalonyl-CoA <=> Propanoyl-CoA + CO2 (R00923, EC 4.1.1.-). Catalysed by ethylmalonyl-CoA/methylmalonyl-CoA decarboxylase: ECHDC1 (125429768).
* Methylmalonate <=> (R)-Methylmalonyl-CoA. Methylmalonate + CoA + ATP <=> (R)-Methylmalonyl-CoA + AMP + Diphosphate (R03383, EC 6.2.1.-). Catalysed by malonyl-CoA/methylmalonyl-CoA synthetase: ACSF3 (125443206).
